Heavy Metal Tolerance in an organism or community that the file does not name
Subsystem of SRR9274759.asm1 (Gibbons-Lab/2021_microbiome_course_data), a genome-scale metabolic model of an organism or community that the file does not name. It holds 4 reactions and 1 gene.
The model file names no subsystems; reactions are grouped by the subsystem or pathway that their identifiers have in BiGG, VMH, KEGG or MetaCyc, so a group may be only a fragment of its pathway.

1. Cadmium  Cd2  transport out via proton antiport  cytosolexternal (CD2t5)
   Cadmium [cytosol] + H+ [periplasm] → Cadmium [extracellular space] + H+ [cytosol]
   Genes: k141_126_62

2. Cadmium  Cd2  transport out via proton antiport  periplasmexternal (CD2t6)
   Cadmium [periplasm] + H+ [periplasm] → Cadmium [extracellular space] + H+ [cytosol]
   Genes: k141_126_62

3. Zinc  Zn2  transport out via proton antiport  cytosolexternal (ZN2t5)
   H+ [periplasm] + Zinc [cytosol] → H+ [cytosol] + Zinc [extracellular space]
   Genes: k141_126_62

4. Zinc  Zn2  transport out via proton antiport  periplasmexternal (ZN2t6)
   H+ [periplasm] + Zinc [periplasm] → H+ [cytosol] + Zinc [extracellular space]
   Genes: k141_126_62